Cyanoamino acid metabolism in Bacteroides ovatus CL03T12C18
Subsystem of AGORA2 Bacteroides ovatus CL03T12C18, a genome-scale metabolic model of Bacteroides ovatus CL03T12C18, version 2.01. It holds 3 reactions and 9 genes.

reaction | equation | compartment | EC | gene rule | PMID
3CALACL: 3-cyano-L-alanine carboxy-lyase (3-aminopropiononitrile-forming) | L-3-Cyanoalanine + 2 proton ⇌ 3-Aminopropiononitrile + Carbon dioxide | cytosol | - | WP_004308875.1 | -
CGGH: Cyanoglycoside glucohydrolase | Cyanoglucoside + Water ⇌ Cyanohydrin + D-glucose | cytosol | - | HMPREF1070_RS18800 or HMPREF1070_RS04665 or WP_004302614.1 or WP_004324850.1 or WP_032849063.1 or HMPREF1070_RS25315 or HMPREF1070_RS25305 | -
PACALDOHL: (Z)-phenylacetaldehyde-oxime hydro-lyase | (Z)-Phenylacetaldehyde oxime ⇌ Benzyl cyanide + Water | cytosol | - | HMPREF1070_RS18710 | -

Genes: WP_004308875.1, HMPREF1070_RS18800, HMPREF1070_RS04665, WP_004302614.1, WP_004324850.1, WP_032849063.1, HMPREF1070_RS25315, HMPREF1070_RS25305, HMPREF1070_RS18710